One subsystem of AGORA2 Klebsiella pneumoniae subsp pneumoniae KPNIH5, a genome-scale metabolic model of Klebsiella pneumoniae subsp pneumoniae KPNIH5, version 2.01: 5 reactions and 4 genes.
Reactions are grouped by the subsystem they have in other AGORA2 strains.

1. NADH:hydroxylamine oxidoreductase
   H2O + NAD+ + Ammonium <-> 2 H+ + Hydroxylamine + NADH  (cytoplasm)
   Genes: KPNIH5_RS09265 or WP_002896412.1

2. nitric oxide dioxygenase, EC 1.14.12.17
   NADH + 2 Nitric oxide + 2 O2 -> H+ + NAD+ + 2 Nitrate  (cytoplasm)
   Genes: 1087444.3.3525_88.peg

3. nitrate reductase NADH, EC 1.7.1.1
   H+ + NADH + Nitrate -> H2O + NAD+ + Nitrite  (cytoplasm)
   Genes: 1087444.3.4294_34.peg

4. nitrate reductase NADPH, EC 1.7.1.3
   H+ + NADPH + Nitrate -> H2O + NADP+ + Nitrite  (cytoplasm)
   Genes: 1087444.3.4294_34.peg

5. nitric oxide dioxygenase, EC 1.14.12.17
   NADPH + 2 Nitric oxide + 2 O2 -> H+ + NADP+ + 2 Nitrate  (cytoplasm)
   Genes: 1087444.3.3525_88.peg

Subsystem: Nitrogen metabolism